Limonene and pinene degradation in Deinococcus radiodurans (strain ATCC 13939 / DSM 20539 / JCM 16871 / LMG 4051 / NBRC 15346 / NCIMB 9279 / R1 / VKM B-1422)
Subsystem of Path2Models BMID000000141241, a genome-scale metabolic model of Deinococcus radiodurans (strain ATCC 13939 / DSM 20539 / JCM 16871 / LMG 4051 / NBRC 15346 / NCIMB 9279 / R1 / VKM B-1422). It holds 4 reactions and 4 genes.
The model assigns no subsystems; reactions are grouped by the KEGG pathway of their KEGG reaction, so a group may be only a fragment of its pathway. Arrows are two-way because the pipeline did not curate directions.

1. Aldehyde:NAD+ oxidoreductase, EC 1.2.1.3
   H2O + perillyl aldehyde + NAD(+) <-> 2 H(+) + NADH(2-) + perillate  (intracellular)
   Genes: DR_A0126 or DR_A0348

2. trans-2-Methyl-5-isopropylhexa-2,5-dienoyl-CoA hydro-lyase, EC 4.2.1.17
   3-Hydroxy-2,6-dimethyl-5-methylene-heptanoyl-CoA <-> trans-2-Methyl-5-isopropylhexa-2,5-dienoyl-CoA + H2O  (intracellular)
   Genes: DR_0184

3. cis-2-Methyl-5-isopropylhexa-2,5-dienoyl-CoA hydro-lyase, EC 4.2.1.17
   3-Hydroxy-2,6-dimethyl-5-methylene-heptanoyl-CoA <-> cis-2-Methyl-5-isopropylhexa-2,5-dienoyl-CoA + H2O  (intracellular)
   Genes: DR_0184

4. 3-Isopropylbut-3-enoyl-CoA thioesterase, EC 3.1.2.-
   H2O + 3-Isopropylbut-3-enoyl-CoA <-> 2 H(+) + CoA + 3-Isopropylbut-3-enoic acid  (intracellular)
   Genes: DR_0279